Valine, leucine and isoleucine biosynthesis in Providencia alcalifaciens
Subsystem of 126385.6 (emmamglass/ProbioticsAndWomensHealth), a genome-scale metabolic model of Providencia alcalifaciens. It holds 17 reactions and 19 genes.
The model file names no subsystems; reactions are grouped by the subsystem or pathway that their identifiers have in BiGG, VMH, KEGG or MetaCyc, so a group may be only a fragment of its pathway.
Gene identifiers with a prefix, such as rub:GBA63_11955, appear to be sequence matches in KEGG and can belong to other species.

1. (S)-2-acetolactate pyruvate-lyase (carboxylating) (rxn30334_c), EC 2.2.1.6, 4.1.3.18
   2 Pyruvate + H+ -> CO2 + (2S)-2-hydroxy-2-methyl-3-oxobutanoate  (cytosol)
   Genes: rub:GBA63_11955 or pala:CO695_02155 or pala:CO695_09925 or pala:CO695_05655 or pala:CO695_09920 or pala:CO695_05660 or pala:CO695_02150

2. (R)-2,3-Dihydroxy-3-methylbutanoate:NADP+ oxidoreductase (isomerizing) (rxn35351_c), EC 1.1.1.86
   NADPH + H+ + (2S)-2-hydroxy-2-methyl-3-oxobutanoate <-> (2R)-2,3-dihydroxy-3-methylbutanoate + NADP  (cytosol)
   Genes: pala:CO695_05685

3. (R)-2,3-Dihydroxy-3-methylbutanoate hydro-lyase (rxn35527_c), EC 4.2.1.9
   (2R)-2,3-dihydroxy-3-methylbutanoate -> H2O + 3-Methyl-2-oxobutanoate  (cytosol)
   Genes: pala:CO695_05670

4. Valine--Pyruvate Aminotransferase (rxn29946_c), EC 2.6.1.66
   L-Valine + Pyruvate <-> 3-Methyl-2-oxobutanoate + L-Alanine  (cytosol)
   Genes: pala:CO695_11765 or lhk:LHK_02491 or pala:CO695_03310

5. 2-Isopropylmalate Synthase (rxn30151_c), EC 2.3.3.13, 4.1.3.12
   H2O + Acetyl-CoA + 3-Methyl-2-oxobutanoate -> CoA + H+ + 2-Isopropylmalate  (cytosol)
   Genes: puf:UFO1_2312 or pala:CO695_09905 or cbe:Cbei_2175 or csci:HDCHBGLK_03218

6. Isopropylmalate Isomerase (rxn27543_c), EC 4.2.1.33
   2-Isopropylmalate <-> H2O + 2-Isopropylmaleate  (cytosol)
   Genes: pala:CO695_09890 or pala:CO695_09895

7. Isopropylmalate Isomerase (rxn33015_c), EC 4.2.1.33
   3-Isopropylmalate <-> 2-Isopropylmaleate + H2O  (cytosol)
   Genes: pala:CO695_09890 or pala:CO695_09895

8. (S)-2-Acetolactate methylmutase (rxn32500_c), EC 1.1.1.86, 5.4.99.3
   (2S)-2-hydroxy-2-methyl-3-oxobutanoate <-> 2-Oxo-3-hydroxyisovalerate  (cytosol)
   Genes: pala:CO695_05685

9. (R)-2,3-Dihydroxy-3-methylbutanoate:NADP+ oxidoreductase (rxn31783_c), EC 1.1.1.86
   NADP + 2,3-Dihydroxy-isovalerate <-> NADPH + H+ + 2-Oxo-3-hydroxyisovalerate  (cytosol)
   Genes: pala:CO695_05685

10. (R)-2,3-Dihydroxy-3-methylpentanoate:NADP+ oxidoreductase (rxn31982_c), EC 1.1.1.86
   2,3-Dihydroxy-3-methylvalerate + NADP <-> NADPH + H+ + (R)-3-Hydroxy-3-methyl-2-oxopentanoate  (cytosol)
   Genes: pala:CO695_05685

11. (S)-2-Aceto-2-hydroxybutanoate:NADP+ oxidoreductase (isomerizing) (rxn32798_c), EC 1.1.1.86, 5.4.99.3
   2-Aceto-2-hydroxybutanoate <-> (R)-3-Hydroxy-3-methyl-2-oxopentanoate  (cytosol)
   Genes: pala:CO695_05685

12. (R)-2-Methylmalate Hydro-Lyase (rxn32196_c), EC 4.2.1.35
   D-Citramalate <-> H2O + Citraconate  (cytosol)
   Genes: pala:CO695_09890 or pala:CO695_09895

13. 2-methylmaleate hydratase (rxn33387_c)
   Citraconate + H2O <-> D-erythro-3-Methylmalate  (cytosol)
   Genes: pala:CO695_09890 or pala:CO695_09895

14. (2R,3S)-3-methylmalate:NAD+ oxidoreductase (rxn32091_c), EC 1.1.1.85
   NAD + D-erythro-3-Methylmalate -> NADH + CO2 + 2-Oxobutyrate  (cytosol)
   Genes: pala:CO695_09900

15. Acetolactate Synthase (rxn27667_c), EC 2.2.1.6
   Pyruvate + H+ + 2-Oxobutyrate <-> CO2 + 2-Aceto-2-hydroxybutanoate  (cytosol)
   Genes: rub:GBA63_11955 or pala:CO695_02155 or pala:CO695_09925 or pala:CO695_05655 or pala:CO695_09920 or pala:CO695_05660 or pala:CO695_02150

16. Dihydroxy-Acid Dehydratase (rxn27818_c), EC 4.2.1.9
   2,3-Dihydroxy-3-methylvalerate -> H2O + 3MOP  (cytosol)
   Genes: pala:CO695_05670

17. (2R,3S)-3-isopropylmalate:NAD+ oxidoreductase (rxn37956_c), EC 1.1.1.85
   NAD + 3-Isopropylmalate <-> 2-isopropyl-3-oxosuccinate + NADH + H+  (cytosol)
   Genes: pala:CO695_09900

Genes: rub:GBA63_11955, pala:CO695_02155, pala:CO695_09925, pala:CO695_05655, pala:CO695_09920, pala:CO695_05660, pala:CO695_02150, pala:CO695_05685, pala:CO695_09890, pala:CO695_09895, pala:CO695_11765, lhk:LHK_02491, pala:CO695_03310, pala:CO695_05670, puf:UFO1_2312, pala:CO695_09905, cbe:Cbei_2175, csci:HDCHBGLK_03218, pala:CO695_09900